One subsystem of Gut microbiome atlas model msp_0150c, a genome-scale metabolic model of [Clostridium] methylpentosum (metagenomic species pangenome msp_0150c): 23 reactions.
The model file names no subsystems; reactions are grouped by the subsystem or pathway that their identifiers have in BiGG, VMH, KEGG or MetaCyc, so a group may be only a fragment of its pathway.

1. Acetate:CoA ligase (ADP-forming), EC 6.2.1.13
   ATP + CoA + Acetate <-> ADP + Phosphate + Acetyl-CoA  (cytosol)

2. acetyl-CoA:enzyme N6-(dihydrolipoyl)lysine S-acetyltransferase, EC 2.3.1.12
   Acetyl-CoA + Dihydrolipoamide <-> CoA + S-Acetyldihydrolipoamide  (cytosol)

3. Acetate:CoA ligase (AMP-forming), EC 6.2.1.1
   ATP + CoA + Acetate + H+ -> PPi + AMP + Acetyl-CoA  (cytosol)

4. GTP:oxaloacetate carboxy-lyase (transphosphorylating), EC 4.1.1.32
   Oxaloacetate + GTP + H+ -> CO2 + GDP + Phosphoenolpyruvate  (cytosol)

5. ATP:pyruvate O2-phosphotransferase, EC 2.7.1.40
   ADP + Phosphoenolpyruvate -> ATP + Pyruvate  (cytosol)

6. pyruvate:thiamin diphosphate acetaldehydetransferase, EC 1.2.4.1, 2.2.1.6, 4.1.1.1
   Pyruvate + TPP + H+ -> CO2 + 2-Hydroxyethyl-ThPP  (cytosol)

7. (S)-Lactate:NAD+ oxidoreductase, EC 1.1.1.27
   NADH + Pyruvate + H+ -> NAD + L-Lactate  (cytosol)

8. pyruvate:ferredoxin 2-oxidoreductase (CoA-acetylating), EC 1.2.7.1
   CoA + Pyruvate + 2 Oxidizedferredoxin -> CO2 + Acetyl-CoA + 2 H+ + 2 Reducedferredoxin  (cytosol)

9. 2-Phospho-D-glycerate hydro-lyase, EC 4.2.1.11
   2-Phospho-D-glycerate <-> H2O + Phosphoenolpyruvate  (cytosol)

10. ITP:oxaloacetate carboxy-lyase (transphosphorylating), EC 4.1.1.32
   Oxaloacetate + H+ + ITP -> CO2 + Phosphoenolpyruvate + IDP  (cytosol)

11. Ethanol:NAD+ oxidoreductase, EC 1.1.1.1, 1.1.1.71
   NAD + Ethanol <-> NADH + H+ + Acetaldehyde  (cytosol)

12. alpha-D-Glucose 1-phosphate 1,6-phosphomutase, EC 5.4.2.2, 5.4.2.5
   Glucose-1-phosphate <-> D-glucose-6-phosphate  (cytosol)

13. alpha-D-Glucose 6-phosphate ketol-isomerase, EC 5.1.3.15, 5.3.1.9
   D-glucose-6-phosphate <-> beta-D-Glucose 6-phosphate  (cytosol)

14. beta-D-Glucose 6-phosphate ketol-isomerase, EC 5.3.1.9
   beta-D-Glucose 6-phosphate <-> D-fructose-6-phosphate  (cytosol)

15. D-Glyceraldehyde-3-phosphate ketol-isomerase, EC 5.3.1.1
   Glyceraldehyde3-phosphate <-> Glycerone-phosphate  (cytosol)

16. D-glyceraldehyde 3-phosphate:NADP+ oxidoreductase, EC 1.2.1.9
   H2O + NADP + Glyceraldehyde3-phosphate -> NADPH + 2 H+ + 3-Phosphoglycerate  (cytosol)

17. 2-Phospho-D-glycerate 2,3-phosphomutase, EC 5.4.2.1, 5.4.2.4
   2-Phospho-D-glycerate <-> 3-Phosphoglycerate  (cytosol)

18. D-Glyceraldehyde-3-phosphate:NAD+ oxidoreductase(phosphorylating), EC 1.2.1.12, 1.2.1.13, 1.2.1.59
   NAD + Phosphate + Glyceraldehyde3-phosphate <-> NADH + 1,3-Bisphospho-D-glycerate  (cytosol)

19. D-Glyceraldehyde-3-phosphate:NADP+ oxidoreductase(phosphorylating), EC 1.2.1.12, 1.2.1.13, 1.2.1.59
   NADP + Phosphate + Glyceraldehyde3-phosphate <-> NADPH + 1,3-Bisphospho-D-glycerate  (cytosol)

20. ATP:3-phospho-D-glycerate 1-phosphotransferase, EC 2.7.2.3
   ADP + 1,3-Bisphospho-D-glycerate -> ATP + H+ + 3-Phosphoglycerate  (cytosol)

21. ATP:D-glucose 6-phosphotransferase, EC 2.7.1.1, 2.7.1.2
   ATP + beta-D-Glucose -> ADP + beta-D-Glucose 6-phosphate  (cytosol)

22. Arbutin 6-phosphate glucohydrolase, EC 3.2.1.86
   H2O + Arbutin-6P -> Quinol + beta-D-Glucose 6-phosphate  (cytosol)

23. Salicin 6-phosphate glucohydrolase, EC 3.2.1.86
   H2O + Salicin-6P -> beta-D-Glucose 6-phosphate + Saligenin  (cytosol)

Subsystem: Glycolysis / Gluconeogenesis